One subsystem of AGORA 1.03 Clostridium hiranonis TO-931 DSM 13275, a genome-scale metabolic model of Clostridium hiranonis TO-931 DSM 13275: 12 reactions and 21 genes.

- Aminoacetaldehyde + H2O + NAD+ <=> Glycine + 2 H+ + NADH in the cytosol. aldehyde dehydrogenase (aminoacetaldehyde, nad[c]), encoded by 500633.7.peg.404.
- acetaldehyde + CoA + NAD+ <=> Acetyl-CoA + H+ + NADH in the cytosol. acetaldehyde dehydrogenase (acetylating) (EC 1.2.1.10), encoded by 500633.7.peg.1053.
- Acetyl-CoA + Carboxybiotin-carboxyl-carrier protein => Holocarboxylase (biotin covalent bound to Lys residue of apoC) + Malonyl-CoA in the cytosol. Acetyl-CoA:carbon-dioxide ligase (ADP-forming), encoded by 500633.7.peg.1280 and 500633.7.peg.1281.
- Acetyl-CoA + CO2 + Reduced ferredoxin <=> CoA + Oxidized ferredoxin + H+ + pyruvate in the cytosol. Pyruvate-flavodoxin oxidoreductase (EC 1.2.7.-), encoded by 500633.7.peg.783.
- CoA + pyruvate => Acetyl-CoA + Formate in the cytosol. pyruvate formate lyase (EC 2.3.1.54), encoded by (500633.7.peg.1317 and 500633.7.peg.1318) or (500633.7.peg.163 and 500633.7.peg.164) or (500633.7.peg.1693 and 500633.7.peg.1694) or (500633.7.peg.580 and 500633.7.peg.581) or (500633.7.peg.59 and 500633.7.peg.60).
- Acetyl-CoA + phosphate <=> Acetyl phosphate + CoA in the cytosol. phosphotransacetylase (EC 2.3.1.8), no gene assigned.
- acetate + ATP <=> Acetyl phosphate + ADP in the cytosol. acetate kinase (EC 2.7.2.1, 2.7.2.15), encoded by 500633.7.peg.890.
- D-Glyceraldehyde + H+ + NADH <=> Glycerol + NAD+ in the cytosol. alcohol dehydrogenase (glycerol) (EC 1.1.1.21, 1.1.1.72), encoded by 500633.7.peg.1053 and 500633.7.peg.2057.
- butanol + NAD+ <=> Butanal + H+ + NADH in the cytosol. alcohol dehydrogenase (butanol) (EC 1.1.1, 1.1.1.-), encoded by 500633.7.peg.1168.
- (S)-malate(2-) + NADP+ => CO2 + NADPH + pyruvate in the cytosol. Malic Enzyme (NADP) (EC 1.1.1.40), encoded by 500633.7.peg.304.
- H2O + (R)-S-lactoylglutathionate(1-) => Reduced glutathione + H+ + (R)-lactate in the cytosol. Hydroxyacylglutathione Hydrolase (EC 3.1.2.6), encoded by 500633.7.peg.1846.
- Reduced glutathione + methylglyoxal => (R)-S-lactoylglutathionate(1-) in the cytosol. Lactoylglutathione Lyase (EC 4.4.1.5), encoded by 500633.7.peg.1436.

Subsystem: Pyruvate metabolism